SRR9220178.asm1 (Gibbons-Lab/2021_microbiome_course_data): Carbohydrates and related molecules
Organism: an organism or community that the file does not name
13 reactions and 11 genes.
The model file names no subsystems; reactions are grouped by the subsystem or pathway that their identifiers have in BiGG, VMH, KEGG or MetaCyc, so a group may be only a fragment of its pathway.

- H2O + Nicotinamide adenine dinucleotide + Propanal => 2 H+ + Nicotinamide adenine dinucleotide - reduced + Propionate (n-C3:0) in the cytosol. Aldehyde dehydrogenase  propanal  NAD, encoded by k141_35_97.
- Aminoacetaldehyde C2H5NO + H2O + Nicotinamide adenine dinucleotide => Glycine + 2 H+ + Nicotinamide adenine dinucleotide - reduced in the cytosol. Aldehyde dehydrogenase  aminoacetaldehyde  NAD, encoded by k141_35_97.
- L-Arabinose + H+ + Nicotinamide adenine dinucleotide phosphate - reduced <=> L Arabinitol + Nicotinamide adenine dinucleotide phosphate in the cytosol. Arabinose reductase (EC 1.1.1.2, 1.1.1.21), encoded by k141_2_122.
- Cellobiose + H2O => 2 D-Glucose in the extracellular space. Beta glucosidase  cellobiose (EC 3.2.1.21, 3.2.1.74), encoded by k141_39_186 or k141_53_75.
- H2O + Alpha Methyl D glucoside => D-Glucose + Methanol in the extracellular space. Beta glucosidase  methyl alpha D glucoside (EC 3.2.1.21), encoded by k141_39_186.
- H2O + Beta Methylglucoside => D-Glucose + Methanol in the extracellular space. Beta glucosidase (EC 3.2.1.21), encoded by k141_39_186.
- Formamide + H2O => Formate + Ammonium in the cytosol. FORAMD (EC 3.5.1.49), encoded by k141_22_31.
- 2 Glyoxylate + H+ => 2 Hydroxy 3 oxopropanoate + CO2 in the cytosol. Glyoxalate carboligase (EC 4.1.1.47), encoded by k141_38_161.
- (R)-Glycerate + Nicotinamide adenine dinucleotide <=> 2 Hydroxy 3 oxopropanoate + H+ + Nicotinamide adenine dinucleotide - reduced in the cytosol. 2 hydroxy 3 oxopropionate reductase  NAD (EC 1.1.1.60), encoded by k141_29_48.
- ATP + D Gluconate <=> 6-Phospho-D-gluconate + ADP + H+ in the cytosol. Gluconokinase (EC 2.7.1.12), encoded by k141_9_110.
- Dextrin + 2 H2O => 2 D-Glucose in the cytosol. Maltodextrin glucosidase  dextrin, encoded by k141_35_69.
- Beta D glucose 6 phosphate <=> Beta D Glucose 1 phosphate in the cytosol. B phosphoglucomutase (EC 5.4.2.6), encoded by k141_57_43.
- H2O + Salicin 6-phosphate => 2 Hydroxymethyl phenol + D-Glucose 6-phosphate in the cytosol. Salicin 6 phosphate glucohydrolase (EC 3.2.1.86), encoded by k141_39_186 or k141_39_187 or (k141_39_186 and k141_39_187).